# Folate biosynthesis - Campylobacter lari RM16712
KEGG pathway clm00790
Organism: Campylobacter lari RM16712 (Prokaryotes > Bacteria > Campylobacterota > Campylobacter)
The steps and any description are KEGG's general ones. This genome's genes are matched to them by orthology.
Class: Metabolism > Metabolism of cofactors and vitamins

[PreQ1 biosynthesis, GTP => 7-Aminomethyl-7-deazaguanine (module M00988, complete in this genome)]
1. GTP => Formamidopyrimidine nucleoside triphosphate. GTP + H2O <=> Formamidopyrimidine nucleoside triphosphate (R00428, EC 3.5.4.16). Catalysed by GTP cyclohydrolase IA: folE (UPTC16712_1483); GTP cyclohydrolase I: UPTC16712_0999.
2. Formamidopyrimidine nucleoside triphosphate => 2,5-Diaminopyrimidine nucleoside triphosphate. Formamidopyrimidine nucleoside triphosphate + H2O <=> 2,5-Diaminopyrimidine nucleoside triphosphate + Formate (R05046, EC 3.5.4.16). Catalysed by GTP cyclohydrolase IA: folE; GTP cyclohydrolase I: UPTC16712_0999.
3. 2,5-Diaminopyrimidine nucleoside triphosphate <=> 2,5-Diamino-6-(5'-triphosphoryl-3',4'-trihydroxy-2'-oxopentyl)-amino-4-oxopyrimidine (R05048, EC 3.5.4.16). Catalysed by GTP cyclohydrolase IA: folE; GTP cyclohydrolase I: UPTC16712_0999.
4. 2,5-Diamino-6-(5'-triphosphoryl-3',4'-trihydroxy-2'-oxopentyl)-amino-4-oxopyrimidine => 7,8-Dihydroneopterin 3'-triphosphate. 7,8-Dihydroneopterin 3'-triphosphate + H2O <=> 2,5-Diamino-6-(5'-triphosphoryl-3',4'-trihydroxy-2'-oxopentyl)-amino-4-oxopyrimidine (R04639, EC 3.5.4.16). Catalysed by GTP cyclohydrolase IA: folE; GTP cyclohydrolase I: UPTC16712_0999.
5. 7,8-Dihydroneopterin 3'-triphosphate => 6-Carboxy-5,6,7,8-tetrahydropterin. 7,8-Dihydroneopterin 3'-triphosphate + H2O <=> 6-Carboxy-5,6,7,8-tetrahydropterin + Acetaldehyde + Triphosphate (R09959, EC 4.1.2.50). Catalysed by 6-pyruvoyltetrahydropterin/6-carboxytetrahydropterin synthase: queD (UPTC16712_1415).
6. 6-Carboxy-5,6,7,8-tetrahydropterin => 7-Carboxy-7-carbaguanine. 6-Carboxy-5,6,7,8-tetrahydropterin <=> 7-Carboxy-7-carbaguanine + Ammonia (R10002, EC 4.3.99.3). Catalysed by 7-carboxy-7-deazaguanine synthase: queE (UPTC16712_1416).
7. 7-Carboxy-7-carbaguanine => 7-Cyano-7-carbaguanine. 2 ATP + Ammonia + 7-Carboxy-7-carbaguanine <=> 2 AMP + 2 Diphosphate + 7-Cyano-7-carbaguanine (R09978, EC 6.3.4.20). Catalysed by 7-cyano-7-deazaguanine synthase: queC (UPTC16712_0743).
8. 7-Cyano-7-carbaguanine => 7-Aminomethyl-7-carbaguanine. 7-Aminomethyl-7-carbaguanine + 2 NADP+ <=> 7-Cyano-7-carbaguanine + 2 NADPH + 2 H+ (R07605, EC 1.7.1.13). Catalysed by 7-cyano-7-deazaguanine reductase: queF (UPTC16712_0011).

[Molybdenum cofactor biosynthesis, GTP => molybdenum cofactor (module M00880, complete in this genome)]
1. GTP => (8S)-3',8-Cyclo-7,8-dihydroguanosine 5'-triphosphate. GTP + S-Adenosyl-L-methionine + Reduced acceptor <=> (8S)-3',8-Cyclo-7,8-dihydroguanosine 5'-triphosphate + 5'-Deoxyadenosine + L-Methionine + Acceptor (R09394, EC 4.1.99.22). Catalysed by GTP 3',8-cyclase: moaA (UPTC16712_1417).
2. (8S)-3',8-Cyclo-7,8-dihydroguanosine 5'-triphosphate => Precursor Z. (8S)-3',8-Cyclo-7,8-dihydroguanosine 5'-triphosphate + H2O <=> Precursor Z + Diphosphate (R11372, EC 4.6.1.17). Catalysed by cyclic pyranopterin monophosphate synthase: moaC (UPTC16712_0152).
3. Precursor Z => Molybdopterin. Precursor Z + 2 Thiocarboxy-[sulfur-carrier protein] <=> Molybdopterin + 2 Sulfur-carrier protein (R09395, EC 2.8.1.12). Catalysed by molybdopterin synthase catalytic subunit: moaE (UPTC16712_0348).
4. Molybdopterin => Adenylated molybdopterin. ATP + Molybdopterin <=> Diphosphate + Adenylated molybdopterin (R09726, EC 2.7.7.75). Catalysed by molybdopterin adenylyltransferase: mogA (UPTC16712_0716).
5. Adenylated molybdopterin => Molybdoenzyme molybdenum cofactor. Adenylated molybdopterin + Molybdate <=> Molybdoenzyme molybdenum cofactor + AMP + H2O (R09735, EC 2.10.1.1). Catalysed by molybdopterin molybdotransferase: moeA1 (UPTC16712_0756), moeA2 (UPTC16712_0347).

[Tetrahydrofolate biosynthesis, GTP => THF (module M00126, partly present)]
1. GTP => Formamidopyrimidine nucleoside triphosphate. Reaction R00428 (folE, UPTC16712_0999), as in step 1 of module M00988.
2. Formamidopyrimidine nucleoside triphosphate => 2,5-Diaminopyrimidine nucleoside triphosphate. Reaction R05046 (folE, UPTC16712_0999), as in step 2 of module M00988.
3. 2,5-Diaminopyrimidine nucleoside triphosphate => 2,5-Diamino-6-(5'-triphosphoryl-3',4'-trihydroxy-2'-oxopentyl)-amino-4-oxopyrimidine. Reaction R05048 (folE, UPTC16712_0999), as in step 3 of module M00988.
4. 2,5-Diamino-6-(5'-triphosphoryl-3',4'-trihydroxy-2'-oxopentyl)-amino-4-oxopyrimidine => 7,8-Dihydroneopterin 3'-triphosphate. Reaction R04639 (folE, UPTC16712_0999), as in step 4 of module M00988.
5. 7,8-Dihydroneopterin 3'-triphosphate => Dihydroneopterin phosphate. Reaction R04638. No gene is listed for this step.
6. Dihydroneopterin phosphate => 7,8-Dihydroneopterin. Reaction R04621. No gene is listed for this step.
7. 7,8-Dihydroneopterin => 6-(Hydroxymethyl)-7,8-dihydropterin. 7,8-Dihydroneopterin <=> Glycolaldehyde + 6-(Hydroxymethyl)-7,8-dihydropterin (R03504, EC 4.1.2.25). Catalysed by 7,8-dihydroneopterin aldolase/epimerase/oxygenase: folB (UPTC16712_0183).
8. 6-(Hydroxymethyl)-7,8-dihydropterin => 6-Hydroxymethyl-7,8-dihydropterin diphosphate. ATP + 6-(Hydroxymethyl)-7,8-dihydropterin <=> AMP + 6-Hydroxymethyl-7,8-dihydropterin diphosphate (R03503, EC 2.7.6.3). Catalysed by 2-amino-4-hydroxy-6-hydroxymethyldihydropteridine diphosphokinase: folK (UPTC16712_0238).
9. From the product of step 7: 6-(Hydroxymethyl)-7,8-dihydropterin => Dihydropteroate. 6-(Hydroxymethyl)-7,8-dihydropterin + 4-Aminobenzoate <=> Dihydropteroate + H2O (R03066, EC 2.5.1.15). Catalysed by dihydropteroate synthase: folP (UPTC16712_0683).
10. From the product of step 8: 6-Hydroxymethyl-7,8-dihydropterin diphosphate => Dihydropteroate. 6-Hydroxymethyl-7,8-dihydropterin diphosphate + 4-Aminobenzoate <=> Diphosphate + Dihydropteroate (R03067, EC 2.5.1.15). Catalysed by dihydropteroate synthase: folP.
11. Dihydropteroate => Dihydrofolate. ATP + Dihydropteroate + L-Glutamate <=> ADP + Orthophosphate + Dihydrofolate (R02237, EC 6.3.2.12, 6.3.2.17). Catalysed by dihydrofolate synthase / folylpolyglutamate synthase: folC (UPTC16712_1041).
12. Dihydrofolate <=> Tetrahydrofolate. Reaction R00936 or R00939. No gene is listed for this step.

[Further reactions]
* GTP => 2,5-Diamino-6-(5-phospho-D-ribosylamino)pyrimidin-4(3H)-one. GTP + 4 H2O <=> Formate + 2,5-Diamino-6-(5-phospho-D-ribosylamino)pyrimidin-4(3H)-one + 2 Orthophosphate (R00425, EC 3.5.4.25). Catalysed by GTP cyclohydrolase II: ribA (UPTC16712_1132); 3,4-dihydroxy 2-butanone 4-phosphate synthase / GTP cyclohydrolase II: ribAB (UPTC16712_0610).
* 7,8-Dihydroneopterin 3'-triphosphate => 6-Pyruvoyltetrahydropterin. 7,8-Dihydroneopterin 3'-triphosphate <=> 6-Pyruvoyltetrahydropterin + Triphosphate (R04286, EC 4.2.3.12). Catalysed by 6-pyruvoyltetrahydropterin/6-carboxytetrahydropterin synthase: queD.
* 7,8-Dihydroneopterin => 7,8-Dihydroxanthopterin. 7,8-Dihydroneopterin + Oxygen <=> 7,8-Dihydroxanthopterin + Formate + Glycolaldehyde (R11037, EC 1.13.11.81). Catalysed by 7,8-dihydroneopterin aldolase/epimerase/oxygenase: folB.
* 7,8-Dihydroneopterin <=> 7,8-Dihydromonapterin (R11073, EC 5.1.99.8). Catalysed by 7,8-dihydroneopterin aldolase/epimerase/oxygenase: folB.
* Tetrahydrofolate <=> THF-L-glutamate. ATP + Tetrahydrofolate + L-Glutamate <=> ADP + Orthophosphate + THF-L-glutamate (R00942, EC 6.3.2.17). Catalysed by dihydrofolate synthase / folylpolyglutamate synthase: folC.
* Molybdoenzyme molybdenum cofactor => Guanylyl molybdenum cofactor. Molybdoenzyme molybdenum cofactor + GTP <=> Guanylyl molybdenum cofactor + Diphosphate (R11581, EC 2.7.7.77). Catalysed by molybdenum cofactor guanylyltransferase: mobA (UPTC16712_1540).
* Chorismate => 4-Amino-4-deoxychorismate. Chorismate + L-Glutamine <=> 4-Amino-4-deoxychorismate + L-Glutamate (R01716, EC 2.6.1.85). Catalysed by para-aminobenzoate synthetase component II: pabA (UPTC16712_0985); para-aminobenzoate synthetase / 4-amino-4-deoxychorismate lyase: pabBC (UPTC16712_0984).
* 4-Amino-4-deoxychorismate => 4-Aminobenzoate. 4-Amino-4-deoxychorismate <=> 4-Aminobenzoate + Pyruvate (R05553, EC 4.1.3.38). Catalysed by para-aminobenzoate synthetase / 4-amino-4-deoxychorismate lyase: pabBC.
* THF-polyglutamate <=> THF-polyglutamate. ATP + THF-polyglutamate(n) + L-Glutamate <=> ADP + Orthophosphate + THF-polyglutamate(n+1) (R04241, EC 6.3.2.17). Catalysed by dihydrofolate synthase / folylpolyglutamate synthase: folC.

[Modules complete in this genome]
* Molybdenum cofactor biosynthesis, GTP => molybdenum cofactor (M00880)
* PreQ1 biosynthesis, GTP => 7-Aminomethyl-7-deazaguanine (M00988)
